2702.149 (emmamglass/bacterialvaginosis_interactions): Nitrogen metabolism
Organism: Gardnerella vaginalis
3 reactions and 5 genes.
The model file names no subsystems; reactions are grouped by the subsystem or pathway that their identifiers have in BiGG, VMH, KEGG or MetaCyc, so a group may be only a fragment of its pathway.
The model names genes by KEGG entries, such as gvh:HMPREF9231_0806. These are probably homologs, not this organism's own genes.

reaction | equation | compartment | EC | gene rule | PMID
ATP:carbamate phosphotransferase | Carbamate + ATP <=> ADP + Carbamoylphosphate | cytosol | 2.7.2.2 | gvh:HMPREF9231_0806 or haxi:HAALTHF_04080n or gvg:HMPREF0421_20757 | -
ammonium-hydroxide:NADP+ oxidoreductase | Nitrite + 3 NADH + 4 H+ => NH4OH + H2O + 3 NAD | cytosol | 1.7.1.4 | mah:MEALZ_2286 | -
reduced ferredoxin:dinitrogen oxidoreductase (ATP-hydrolysing) | N2 + 16 H2O + 16 ATP + 8 Reducedferredoxin <=> H2 + 16 ADP + 16 Phosphate + 2 NH3 + 6 H+ + 8 Oxidizedferredoxin | cytosol | 1.18.6.1 | cyp:PCC8801_1785 | -